One subsystem of Brucella_SEED_model (jotech/gapseq), a genome-scale metabolic model of an organism or community that the file does not name: 5 reactions and 10 genes.
The model file names no subsystems; reactions are grouped by the subsystem or pathway that their identifiers have in BiGG, VMH, KEGG or MetaCyc, so a group may be only a fragment of its pathway.

- H2O + H+ + 2-Phenylacetamide <=> NH3 + PACT in the cytosol_0. 2-phenylacetamide amidohydrolase (EC 3.5.1.4), encoded by fig|6666666.289771.peg.2557.
- NAD + 4 H+ + (3S)-3-Hydroxyadipyl-CoA <=> NADH + 3-Oxoadipyl-CoA in the cytosol_0. (S)-3-hydroxyacyl-CoA:NAD+ oxidoreductase (EC 1.1.1.157, 1.1.1.35), encoded by ((fig|6666666.289771.peg.991 or fig|6666666.289771.peg.4644 or fig|6666666.289771.peg.4233 or fig|6666666.289771.peg.3801) and fig|6666666.289771.peg.3801) or (fig|6666666.289771.peg.991 or fig|6666666.289771.peg.4644 or fig|6666666.289771.peg.3801 or fig|6666666.289771.peg.4233).
- L-Phenylalanine <=> NH3 + (E)-Cinnamate in the cytosol_0. L phenylalanine ammonia lyase trans cinnamate forming (EC 4.3.1.24, 4.3.1.25, 4.3.1.5), encoded by fig|6666666.289771.peg.2090.
- 2-Oxoglutarate + L-Phenylalanine <=> L-Glutamate + Phenylpyruvate in the cytosol_0. L-Phenylalanine:2-oxoglutarate aminotransferase (EC 2.6.1.1, 2.6.1.5, 2.6.1.57), encoded by (fig|6666666.289771.peg.2597 or fig|6666666.289771.peg.738 or fig|6666666.289771.peg.5260) and (fig|6666666.289771.peg.2597 or fig|6666666.289771.peg.738).
- O2 + Phenylpyruvate => CO2 + 2-Hydroxyphenylacetate in the cytosol_0. Phenylpyruvate:oxygen oxidoreductase (hydroxylating,decarboxylating) (EC 1.13.11.27), encoded by fig|6666666.289771.peg.5006 or fig|6666666.289771.peg.5006.

Subsystem: Phenylalanine metabolism